A KEGG organism pathway
Organism: Bradyrhizobium sp. BWA-3-5 (Prokaryotes > Bacteria > Alphaproteobacteria > Bradyrhizobium)
Genes are placed on KEGG's reference pathway by orthology. The organism may not use every step.
Only part of this genome's gene assignments is listed here.

## Reaction sequence 1 (genes listed for only part of it)
Step 1: L-Aspartate => 4-Phospho-L-aspartate. Reaction R00480.
Step 2: 4-Phospho-L-aspartate => L-Aspartate 4-semialdehyde. Reaction R02291.
Step 3: L-Aspartate 4-semialdehyde => (2S,4S)-4-Hydroxy-2,3,4,5-tetrahydrodipicolinate. Reaction R10147.
Step 4: (2S,4S)-4-Hydroxy-2,3,4,5-tetrahydrodipicolinate => 2,3,4,5-Tetrahydrodipicolinate. 2,3,4,5-Tetrahydrodipicolinate + NAD+ + H2O <=> (2S,4S)-4-Hydroxy-2,3,4,5-tetrahydrodipicolinate + NADH + H+ (R04198, EC 1.17.1.8). Catalysed by 4-hydroxy-tetrahydrodipicolinate reductase: dapB (RX331_00735). Alternatively: 2,3,4,5-Tetrahydrodipicolinate + NADP+ + H2O <=> (2S,4S)-4-Hydroxy-2,3,4,5-tetrahydrodipicolinate + NADPH + H+ (R04199, EC 1.17.1.8). Catalysed by 4-hydroxy-tetrahydrodipicolinate reductase: dapB.
Step 5: 2,3,4,5-Tetrahydrodipicolinate => N-Succinyl-2-L-amino-6-oxoheptanedioate. Succinyl-CoA + 2,3,4,5-Tetrahydrodipicolinate + H2O <=> CoA + N-Succinyl-2-L-amino-6-oxoheptanedioate (R04365, EC 2.3.1.117). Catalysed by 2,3,4,5-tetrahydropyridine-2,6-dicarboxylate N-succinyltransferase: dapD (RX331_36150).
Step 6: N-Succinyl-2-L-amino-6-oxoheptanedioate => N-Succinyl-LL-2,6-diaminoheptanedioate. N-Succinyl-LL-2,6-diaminoheptanedioate + 2-Oxoglutarate <=> N-Succinyl-2-L-amino-6-oxoheptanedioate + L-Glutamate (R04475, EC 2.6.1.17). Catalysed by acetylornithine/N-succinyldiaminopimelate aminotransferase: RX331_03245.
Step 7: N-Succinyl-LL-2,6-diaminoheptanedioate => LL-2,6-Diaminoheptanedioate. N-Succinyl-LL-2,6-diaminoheptanedioate + H2O <=> Succinate + LL-2,6-Diaminoheptanedioate (R02734, EC 3.5.1.18). Catalysed by succinyl-diaminopimelate desuccinylase: dapE (RX331_36155).
Step 8: LL-2,6-Diaminoheptanedioate <=> meso-2,6-Diaminoheptanedioate (R02735, EC 5.1.1.7). Catalysed by diaminopimelate epimerase: dapF (RX331_01795).
Step 9: meso-2,6-Diaminoheptanedioate => L-Lysine. meso-2,6-Diaminoheptanedioate <=> L-Lysine + CO2 (R00451, EC 4.1.1.20). Catalysed by diaminopimelate decarboxylase: lysA (RX331_04600).

## Reaction sequence 2 (genes listed for only part of it)
Step 1: Pyruvate => (S)-2-Acetolactate. (S)-2-Acetolactate + CO2 <=> 2 Pyruvate (R00226, EC 2.2.1.6). Catalysed by acetolactate synthase I/III small subunit: ilvN (RX331_08455).
Step 2: (S)-2-Acetolactate <=> 3-Hydroxy-3-methyl-2-oxobutanoic acid (R05071, EC 1.1.1.86). Catalysed by ketol-acid reductoisomerase: ilvC (RX331_08475).
Step 3: 3-Hydroxy-3-methyl-2-oxobutanoic acid => (R)-2,3-Dihydroxy-3-methylbutanoate. (R)-2,3-Dihydroxy-3-methylbutanoate + NADP+ <=> 3-Hydroxy-3-methyl-2-oxobutanoic acid + NADPH + H+ (R04440, EC 1.1.1.86). Catalysed by ketol-acid reductoisomerase: ilvC.
Alternative to steps 2-3: (S)-2-Acetolactate => (R)-2,3-Dihydroxy-3-methylbutanoate. (R)-2,3-Dihydroxy-3-methylbutanoate + NADP+ <=> (S)-2-Acetolactate + NADPH + H+ (R04439, EC 1.1.1.86). Catalysed by ketol-acid reductoisomerase: ilvC.
Step 4: (R)-2,3-Dihydroxy-3-methylbutanoate => 3-Methyl-2-oxobutanoic acid. Reaction R04441.
Step 5: 3-Methyl-2-oxobutanoic acid <=> L-Valine. Reaction R01214.
Step 6: New starting compound: 2-Oxobutanoate => (S)-2-Aceto-2-hydroxybutanoate. Pyruvate + 2-Oxobutanoate <=> (S)-2-Aceto-2-hydroxybutanoate + CO2 (R08648, EC 2.2.1.6). Catalysed by acetolactate synthase I/III small subunit: ilvN.
Step 7: (S)-2-Aceto-2-hydroxybutanoate <=> (R)-3-Hydroxy-3-methyl-2-oxopentanoate (R05069, EC 1.1.1.86). Catalysed by ketol-acid reductoisomerase: ilvC.
Step 8: (R)-3-Hydroxy-3-methyl-2-oxopentanoate => (R)-2,3-Dihydroxy-3-methylpentanoate. (R)-2,3-Dihydroxy-3-methylpentanoate + NADP+ <=> (R)-3-Hydroxy-3-methyl-2-oxopentanoate + NADPH + H+ (R05068, EC 1.1.1.86). Catalysed by ketol-acid reductoisomerase: ilvC.
Step 9: (R)-2,3-Dihydroxy-3-methylpentanoate => (S)-3-Methyl-2-oxopentanoic acid. Reaction R05070.
Step 10: (S)-3-Methyl-2-oxopentanoic acid <=> L-Isoleucine. Reaction R02199.

## Reaction sequence 3 (genes listed for only part of it)
Step 1: Phosphoenolpyruvate + D-Erythrose 4-phosphate => 2-Dehydro-3-deoxy-D-arabino-heptonate 7-phosphate. Phosphoenolpyruvate + D-Erythrose 4-phosphate + H2O <=> 2-Dehydro-3-deoxy-D-arabino-heptonate 7-phosphate + Orthophosphate (R01826, EC 2.5.1.54). Catalysed by 3-deoxy-7-phosphoheptulonate synthase: RX331_22905.
Step 2: 2-Dehydro-3-deoxy-D-arabino-heptonate 7-phosphate => 3-Dehydroquinate. 2-Dehydro-3-deoxy-D-arabino-heptonate 7-phosphate <=> 3-Dehydroquinate + Orthophosphate (R03083, EC 4.2.3.4). Catalysed by 3-dehydroquinate synthase: aroB (RX331_37045).
Step 3: 3-Dehydroquinate => 3-Dehydroshikimate. 3-Dehydroquinate <=> 3-Dehydroshikimate + H2O (R03084, EC 4.2.1.10). Catalysed by 3-dehydroquinate dehydratase II: RX331_10795.
Step 4: 3-Dehydroshikimate => Shikimate. Reaction R02413.
Step 5: Shikimate => Shikimate 3-phosphate. Reaction R02412.
Step 6: Shikimate 3-phosphate => 5-O-(1-Carboxyvinyl)-3-phosphoshikimate. Phosphoenolpyruvate + Shikimate 3-phosphate <=> Orthophosphate + 5-O-(1-Carboxyvinyl)-3-phosphoshikimate (R03460, EC 2.5.1.19). Catalysed by 3-phosphoshikimate 1-carboxyvinyltransferase: aroA (RX331_00485).
Step 7: 5-O-(1-Carboxyvinyl)-3-phosphoshikimate => Chorismate. 5-O-(1-Carboxyvinyl)-3-phosphoshikimate <=> Chorismate + Orthophosphate (R01714, EC 4.2.3.5). Catalysed by chorismate synthase: aroC (RX331_30425).

## Reaction sequence 4 (genes listed for only part of it)
Step 1: 5-Phospho-alpha-D-ribose 1-diphosphate => 1-(5-Phospho-D-ribosyl)-ATP. 1-(5-Phospho-D-ribosyl)-ATP + Diphosphate <=> ATP + 5-Phospho-alpha-D-ribose 1-diphosphate (R01071, EC 2.4.2.17). Catalysed by ATP phosphoribosyltransferase: hisG (RX331_06090).
Step 2: 1-(5-Phospho-D-ribosyl)-ATP => Phosphoribosyl-AMP. Reaction R04035.
Step 3: Phosphoribosyl-AMP => 5-(5-Phospho-D-ribosylaminoformimino)-1-(5-phosphoribosyl)-imidazole-4-carboxamide. Phosphoribosyl-AMP + H2O <=> 5-(5-Phospho-D-ribosylaminoformimino)-1-(5-phosphoribosyl)-imidazole-4-carboxamide (R04037, EC 3.5.4.19). Catalysed by phosphoribosyl-AMP cyclohydrolase: hisI (RX331_14965).
Step 4: 5-(5-Phospho-D-ribosylaminoformimino)-1-(5-phosphoribosyl)-imidazole-4-carboxamide => N-(5'-Phospho-D-1'-ribulosylformimino)-5-amino-1-(5''-phospho-D-ribosyl)-4-imidazolecarboxamide. Reaction R04640.
Step 5: N-(5'-Phospho-D-1'-ribulosylformimino)-5-amino-1-(5''-phospho-D-ribosyl)-4-imidazolecarboxamide => D-erythro-1-(Imidazol-4-yl)glycerol 3-phosphate. N-(5'-Phospho-D-1'-ribulosylformimino)-5-amino-1-(5''-phospho-D-ribosyl)-4-imidazolecarboxamide + L-Glutamine <=> D-erythro-1-(Imidazol-4-yl)glycerol 3-phosphate + 1-(5'-Phosphoribosyl)-5-amino-4-imidazolecarboxamide + L-Glutamate (R04558, EC 4.3.2.10). Catalysed by imidazole glycerol-phosphate synthase subunit HisF: hisF (RX331_00905); imidazole glycerol-phosphate synthase subunit HisH: hisH (RX331_00915).
Step 6: D-erythro-1-(Imidazol-4-yl)glycerol 3-phosphate => 3-(Imidazol-4-yl)-2-oxopropyl phosphate. Reaction R03457.
Step 7: 3-(Imidazol-4-yl)-2-oxopropyl phosphate => L-Histidinol phosphate. L-Histidinol phosphate + 2-Oxoglutarate <=> 3-(Imidazol-4-yl)-2-oxopropyl phosphate + L-Glutamate (R03243, EC 2.6.1.9). Catalysed by histidinol-phosphate aminotransferase: hisC (RX331_04685), hisC (RX331_24545).
Step 8: L-Histidinol phosphate => L-Histidinol. L-Histidinol phosphate + H2O <=> L-Histidinol + Orthophosphate (R03013, EC 3.1.3.15). Catalysed by histidinol-phosphatase: hisN (RX331_05535).
Step 9: L-Histidinol => L-Histidinal. L-Histidinol + NAD+ <=> L-Histidinal + NADH + H+ (R03012, EC 1.1.1.23). Catalysed by histidinol dehydrogenase: hisD (RX331_03880).
Step 10: L-Histidinal => L-Histidine. L-Histidinal + H2O + NAD+ <=> L-Histidine + NADH + H+ (R01163, EC 1.1.1.23). Catalysed by histidinol dehydrogenase: hisD.

## Reaction sequence 5 (genes listed for only part of it)
Step 1: Glycerone phosphate <=> D-Glyceraldehyde 3-phosphate. D-Glyceraldehyde 3-phosphate <=> Glycerone phosphate (R01015, EC 5.3.1.1). Catalysed by triosephosphate isomerase (TIM): tpiA (RX331_18055).
Step 2: D-Glyceraldehyde 3-phosphate <=> 3-Phospho-D-glyceroyl phosphate. D-Glyceraldehyde 3-phosphate + Orthophosphate + NAD+ <=> 3-Phospho-D-glyceroyl phosphate + NADH + H+ (R01061, EC 1.2.1.12). Catalysed by glyceraldehyde 3-phosphate dehydrogenase (phosphorylating): gap (RX331_34710).
Step 3: 3-Phospho-D-glyceroyl phosphate <=> 3-Phospho-D-glycerate. Reaction R01512.
Step 4: 3-Phospho-D-glycerate <=> 2-Phospho-D-glycerate. Reaction R01518.
Step 5: 2-Phospho-D-glycerate <=> Phosphoenolpyruvate. 2-Phospho-D-glycerate <=> Phosphoenolpyruvate + H2O (R00658, EC 4.2.1.11). Catalysed by enolase 1/2/3: eno (RX331_18130).
Step 6: Phosphoenolpyruvate => Pyruvate. ATP + Pyruvate <=> ADP + Phosphoenolpyruvate (R00200, EC 2.7.1.40). Catalysed by pyruvate kinase: pyk (RX331_34410).

## Reaction sequence 6
Step 1: Carbamoyl phosphate + L-Ornithine => L-Citrulline. Carbamoyl phosphate + L-Ornithine <=> Orthophosphate + L-Citrulline (R01398, EC 2.1.3.3). Catalysed by ornithine carbamoyltransferase: argF (RX331_03250).
Step 2: L-Citrulline + L-Aspartate => N-(L-Arginino)succinate. ATP + L-Citrulline + L-Aspartate <=> AMP + Diphosphate + N-(L-Arginino)succinate (R01954, EC 6.3.4.5). Catalysed by argininosuccinate synthase: argG (RX331_01530).
Step 3: N-(L-Arginino)succinate => L-Arginine + Fumarate. N-(L-Arginino)succinate <=> Fumarate + L-Arginine (R01086, EC 4.3.2.1). Catalysed by argininosuccinate lyase: argH (RX331_04590), argH (RX331_23765).

## Reaction sequence 7 (genes listed for only part of it)
Step 1: L-Glutamate => N-Acetyl-L-glutamate. Reaction R00259.
Step 2: N-Acetyl-L-glutamate => N-Acetyl-L-glutamate 5-phosphate. ATP + N-Acetyl-L-glutamate <=> ADP + N-Acetyl-L-glutamate 5-phosphate (R02649, EC 2.7.2.8). Catalysed by acetylglutamate kinase: argB (RX331_36135).
Step 3: N-Acetyl-L-glutamate 5-phosphate => N-Acetyl-L-glutamate 5-semialdehyde. N-Acetyl-L-glutamate 5-semialdehyde + Orthophosphate + NADP+ <=> N-Acetyl-L-glutamate 5-phosphate + NADPH + H+ (R03443, EC 1.2.1.38). Catalysed by N-acetyl-gamma-glutamyl-phosphate reductase: argC (RX331_20255), argC (RX331_20260).
Step 4: N-Acetyl-L-glutamate 5-semialdehyde => N-Acetylornithine. N-Acetylornithine + 2-Oxoglutarate <=> N-Acetyl-L-glutamate 5-semialdehyde + L-Glutamate (R02283, EC 2.6.1.11). Catalysed by acetylornithine/N-succinyldiaminopimelate aminotransferase: RX331_03245.
Step 5: N-Acetylornithine + Carbamoyl phosphate => N-Acetyl-L-citrulline. Reaction R07245.
Step 6: N-Acetyl-L-citrulline => L-Citrulline. Reaction R09107.
Step 7: L-Citrulline + L-Aspartate => N-(L-Arginino)succinate. Reaction R01954 (argG), as in step 2 of reaction sequence 6.
Step 8: N-(L-Arginino)succinate => L-Arginine + Fumarate. Reaction R01086 (argH), as in step 3 of reaction sequence 6.

## Reaction sequence 8 (genes listed for only part of it)
Step 1: L-Glutamate => L-Glutamyl 5-phosphate. ATP + L-Glutamate <=> ADP + L-Glutamyl 5-phosphate (R00239, EC 2.7.2.11). Catalysed by glutamate 5-kinase: proB (RX331_02065).
Step 2: L-Glutamyl 5-phosphate => L-Glutamate 5-semialdehyde. Reaction R03313.
Step 3: L-Glutamate 5-semialdehyde => (S)-1-Pyrroline-5-carboxylate. L-Glutamate 5-semialdehyde <=> (S)-1-Pyrroline-5-carboxylate + H2O (R03314). Non-enzymatic.
Step 4: (S)-1-Pyrroline-5-carboxylate => L-Proline. L-Proline + NADP+ <=> (S)-1-Pyrroline-5-carboxylate + NADPH + H+ (R01251, EC 1.5.1.2). Catalysed by pyrroline-5-carboxylate reductase: proC (RX331_06395).

## Further reactions
L-Aspartate 4-semialdehyde => L-Homoserine. L-Homoserine + NAD+ <=> L-Aspartate 4-semialdehyde + NADH + H+ (R01773, EC 1.1.1.3). Catalysed by homoserine dehydrogenase: RX331_20215.
L-Aspartate 4-semialdehyde => L-Homoserine. L-Homoserine + NADP+ <=> L-Aspartate 4-semialdehyde + NADPH + H+ (R01775, EC 1.1.1.3). Catalysed by homoserine dehydrogenase: RX331_20215.
L-Homocysteine => L-Methionine. 5-Methyltetrahydrofolate + L-Homocysteine <=> Tetrahydrofolate + L-Methionine (R00946, EC 2.1.1.13). Catalysed by 5-methyltetrahydrofolate--homocysteine methyltransferase: metH (RX331_35355).
L-Methionine => S-Adenosyl-L-methionine. Orthophosphate + Diphosphate + S-Adenosyl-L-methionine <=> ATP + L-Methionine + H2O (R00177, EC 2.5.1.6). Catalysed by S-adenosylmethionine synthetase: metK (RX331_11115).
Indoleglycerol phosphate => L-Tryptophan. L-Serine + Indoleglycerol phosphate <=> L-Tryptophan + D-Glyceraldehyde 3-phosphate + H2O (R02722, EC 4.2.1.20). Catalysed by tryptophan synthase alpha chain: trpA (RX331_00440).
L-Arginine => L-Ornithine + Urea. L-Arginine + H2O <=> L-Ornithine + Urea (R00551, EC 3.5.3.1). Catalysed by arginase: rocF (RX331_36310).
D-Ribulose 5-phosphate <=> D-Ribose 5-phosphate. D-Ribose 5-phosphate <=> D-Ribulose 5-phosphate (R01056, EC 5.3.1.6). Catalysed by ribose 5-phosphate isomerase A: rpiA (RX331_22945).
D-Fructose 1,6-bisphosphate <=> D-Glyceraldehyde 3-phosphate. D-Fructose 1,6-bisphosphate <=> Glycerone phosphate + D-Glyceraldehyde 3-phosphate (R01068, EC 4.1.2.13). Catalysed by fructose-bisphosphate aldolase, class II: fba (RX331_32620), fba (RX331_34720).
(R)-2-Methylmalate => 2-Methylmaleate. (R)-2-Methylmalate <=> 2-Methylmaleate + H2O (R03896, EC 4.2.1.35). Catalysed by 3-isopropylmalate/(R)-2-methylmalate dehydratase large subunit: leuC (RX331_01745); 3-isopropylmalate/(R)-2-methylmalate dehydratase small subunit: leuD (RX331_01710).
2-Methylmaleate => D-erythro-3-Methylmalate. 2-Methylmaleate + H2O <=> D-erythro-3-Methylmalate (R03898, EC 4.2.1.35). Catalysed by 3-isopropylmalate/(R)-2-methylmalate dehydratase large subunit: leuC; 3-isopropylmalate/(R)-2-methylmalate dehydratase small subunit: leuD.
O-Phospho-L-serine => L-Serine. O-Phospho-L-serine + H2O <=> L-Serine + Orthophosphate (R00582, EC 3.1.3.3). Catalysed by phosphoserine phosphatase: serB (RX331_08435).
Phenylpyruvate => L-Phenylalanine. L-Phenylalanine + 2-Oxoglutarate <=> Phenylpyruvate + L-Glutamate (R00694, EC 2.6.1.9). Catalysed by histidinol-phosphate aminotransferase: hisC.
3-(4-Hydroxyphenyl)pyruvate => L-Tyrosine. L-Tyrosine + 2-Oxoglutarate <=> 3-(4-Hydroxyphenyl)pyruvate + L-Glutamate (R00734, EC 2.6.1.9). Catalysed by histidinol-phosphate aminotransferase: hisC.
Oxaloacetate + Acetyl-CoA => Citrate. Citrate + CoA <=> Acetyl-CoA + H2O + Oxaloacetate (R00351, EC 2.3.3.1). Catalysed by citrate synthase: RX331_37020.
L-Aspartate 4-semialdehyde => L-2,4-Diaminobutanoate. L-Glutamate + L-Aspartate 4-semialdehyde <=> 2-Oxoglutarate + L-2,4-Diaminobutanoate (R06977, EC 2.6.1.76). Catalysed by diaminobutyrate-2-oxoglutarate transaminase: ectB (RX331_24730).
alpha-Isopropylmalate => (2R,3S)-3-Isopropylmalate. (2R,3S)-3-Isopropylmalate <=> alpha-Isopropylmalate (R10170, EC 4.2.1.33). Catalysed by 3-isopropylmalate/(R)-2-methylmalate dehydratase large subunit: leuC; 3-isopropylmalate/(R)-2-methylmalate dehydratase small subunit: leuD.
L-Aspartate => L-Asparagine. ATP + L-Aspartate + L-Glutamine + H2O <=> AMP + Diphosphate + L-Asparagine + L-Glutamate (R00578, EC 6.3.5.4). Catalysed by asparagine synthase (glutamine-hydrolysing): asnB (RX331_09095), asnB (RX331_10830), asnB (RX331_10895).
L-Glutamine => L-Glutamate. 2 L-Glutamate + NADP+ <=> L-Glutamine + 2-Oxoglutarate + NADPH + H+ (R00114, EC 1.4.1.13). Catalysed by glutamate synthase (NADPH) large chain: gltB (RX331_05475).
Glycine <=> L-Serine. 5,10-Methylenetetrahydrofolate + Glycine + H2O <=> Tetrahydrofolate + L-Serine (R00945, EC 2.1.2.1). Catalysed by glycine hydroxymethyltransferase: glyA (RX331_17080).
(S)-1-Pyrroline-5-carboxylate => L-Proline. L-Proline + NAD+ <=> (S)-1-Pyrroline-5-carboxylate + NADH + H+ (R01248, EC 1.5.1.2). Catalysed by pyrroline-5-carboxylate reductase: proC.
L-Histidinol => L-Histidine. L-Histidinol + 2 NAD+ + H2O <=> L-Histidine + 2 NADH + 2 H+ (R01158, EC 1.1.1.23). Catalysed by histidinol dehydrogenase: hisD.

This pathway is Biosynthesis of amino acids - Bradyrhizobium sp. BWA-3-5.
KEGG pathway brab01230
Class: Pathway map

This map presents a modular architecture of the biosynthesis pathways of twenty amino acids, which may be viewed as consisting of the core part and its extensions. The core part is the KEGG module for conversion of three-carbon compounds from glyceraldehyde-3P to pyruvate, together with the pathways around serine and glycine. This KEGG module is the most conserved one in the KEGG MODULE database and is found in almost all the completely sequenced genomes. The extensions are the pathways containing the reaction modules RM001, RM033, RM032, and RM002 for biosynthesis of branched-chain amino acids (left) and basic amino acids (bottom), and the pathways for biosynthesis of histidine and aromatic amino acids (top right). It is interesting to note that the so-called essential amino acids that cannot be synthesized in human and other organisms generally appear in these extensions. Furthermore, the bottom extension of basic amino acids appears to be most divergent containing multiple pathways for lysine biosynthesis and multiple gene sets for arginine biosynthesis.

## Modules complete in this genome
Valine/isoleucine biosynthesis, pyruvate => valine / 2-oxobutanoate => isoleucine (M00019)
Shikimate pathway, phosphoenolpyruvate + erythrose-4P => chorismate (M00022)
Histidine biosynthesis, PRPP => histidine (M00026)
Citrate cycle, first carbon oxidation, oxaloacetate => 2-oxoglutarate (M00010)
Glycolysis, core module involving three-carbon compounds (M00002)
Pentose phosphate pathway, non-oxidative phase, fructose-6P => ribose-5P (M00007)
Lysine biosynthesis, succinyl-DAP pathway, aspartate => lysine (M00016)
Isoleucine biosynthesis, threonine => 2-oxobutanoate => isoleucine (M00570)
Leucine biosynthesis, 2-oxoisovalerate => 2-oxoisocaproate (M00432)
Arginine biosynthesis, ornithine => arginine (M00844)
